One subsystem of model_bp3 (SystemsBioinformatics/pub-data), a genome-scale metabolic model of an organism or community that the file does not name: 4 reactions and 10 genes.

reaction | equation | compartment | EC | gene rule | PMID
R00256 (L-Glutamine+H2O<=>L-Glutamate+Ammonia) | L-Glutamine + H2O <-> L-Glutamate + Ammonia | C 00001 | - | BP3754 or BP3521 or BP1437 or BP3146 or BP2389 or BP2926 or BP3753 or BP2624 | -
R00248 (L-Glutamate+NADP++H2O<=>2-Oxoglutarate+Ammonia+NADPH+H+) | L-Glutamate + NADP+ + H2O <-> 2-Oxoglutarate + NADPH + Ammonia + H+ | C 00001 | - | BP3754 or BP2926 or BP3753 | -
R03193 (ATP+UDP-N-acetylmuramate+L-Alanine<=>ADP+Orthophosphate+UDP-N-acetylmuramoyl-L-alanine) | UDP-N-acetylmuramate + ATP + L-Alanine <-> UDP-N-acetylmuramoyl-L-alanine + Orthophosphate + ADP | C 00001 | - | BP3022 | -
R02783 (ATP+UDP-N-acetylmuramoyl-L-alanine+D-Glutamate<=>ADP+Orthophosphate+UDP-N-acetylmuramoyl-L-alanyl-D-glutamate) | UDP-N-acetylmuramoyl-L-alanine + ATP + D-Glutamate <-> UDP-N-acetylmuramoyl-L-alanyl-D-glutamate + Orthophosphate + ADP | C 00001 | - | BP3025 | -

Genes: BP3754, BP2926, BP3753, BP3521, BP1437, BP3146, BP2389, BP2624, BP3025, BP3022

Subsystem: D-Glutamine and D-glutamate metabolism